One subsystem of Model Exported from COBRA Toolbox (emilpaulitz/PCM), a genome-scale metabolic model of an organism or community that the file does not name: 6 reactions and 5 genes.

1. CBP synthase, EC 6.3.5.5
   H2O, water + 2 Adenosine 5-triphosphate + Glutamine + Bicarbonate + 3.20553 prot_G00008 + 1.25624 prot_G00955 => 2 Adenosine 5-diphosphate + Orthophosphate + Glutamate + 2 H+, proton + Carbamoyl phosphate  (chloroplast)
   Genes: ATTsu_0_1G36680 and ATTsu_0_3G36750

2. 2-(Nomega-L-arginino)succinate arginine-lyase (fumarate-forming) (reversible), EC 4.3.2.1
   L-Arginine + 2 H+, proton + Fumarate + 0.00456845 prot_G01536 => N-(L-Arginino)succinate  (chloroplast)
   Genes: ATTsu_0_5G19230

3. 2-(Nomega-L-arginino)succinate arginine-lyase (fumarate-forming), EC 4.3.2.1
   N-(L-Arginino)succinate + 0.00456845 prot_G01536 => L-Arginine + 2 H+, proton + Fumarate  (chloroplast)
   Genes: ATTsu_0_5G19230

4. Carbamoyl-phosphate:L-ornithine carbamoyltransferase, EC 2.1.3.3
   L-Ornithine + Carbamoyl phosphate + 0.0126741 prot_G00050 => Orthophosphate + L-Citrulline  (chloroplast)
   Genes: ATTsu_0_1G67770

5. Carbamoyl-phosphate:L-ornithine carbamoyltransferase (reversible), EC 2.1.3.3
   Orthophosphate + L-Citrulline + 0.105617 prot_G00050 => L-Ornithine + Carbamoyl phosphate  (chloroplast)
   Genes: ATTsu_0_1G67770

6. L-Citrulline:L-aspartate ligase (AMP-forming), EC 6.3.4.5
   Adenosine 5-triphosphate + Aspartate + L-Citrulline + 0.723137 prot_G01186 => Adenosine 5-monophosphate + Diphosphate, Pyrophosphate + N-(L-Arginino)succinate  (chloroplast)
   Genes: ATTsu_0_4G31970

Subsystem: MetaCyc:L-arginine biosynthesis I (via L-ornithine)